NAD Metabolism in Prevotella nigrescens ATCC 33563
Subsystem of EMBL GEMs Prevotella nigrescens ATCC 33563, a genome-scale metabolic model of Prevotella nigrescens ATCC 33563. It holds 6 reactions and 5 genes.
The model file names no subsystems; reactions are grouped by the subsystem or pathway that their identifiers have in BiGG, VMH, KEGG or MetaCyc, so a group may be only a fragment of its pathway.

1. Nicotinate-mononucleotide adenylyltransferase (NADS2), EC 6.3.5.1
   ATP + Deamino-NAD+ + L-Glutamine + H2O -> AMP + L-Glutamate + H+ + Nicotinamide adenine dinucleotide + Diphosphate  (cytosol)
   Genes: WP_004367578.1

2. Nicotinamide ribonucleotide phosphohydrolase (NMNHYD), EC 3.1.3.5
   H2O + NMN -> Phosphate + N Ribosylnicotinamide C11H15N2O5  (cytosol)
   Genes: J5A59_RS11685 [WP_004364567_1] or WP_004367068.1 or J5A59_RS11690 [WP_040557037_1]

3. Purine nucleoside phosphorylase (PNP), EC 2.4.2.1
   Phosphate + N Ribosylnicotinamide C11H15N2O5 <-> H+ + Nicotinamide + Alpha-D-Ribose 1-phosphate  (cytosol)
   Genes: WP_004367669.1

4. Nucleotide phosphatase (NP1), EC 2.4.2.1
   H+ + Nicotinate + Alpha-D-Ribose 1-phosphate -> Phosphate + Nicotinate D-ribonucleoside  (cytosol)
   Genes: WP_004367669.1

5. Nicotinate D-ribonucleotide synthase (ATP) (NICRNS), EC 2.7.1.173
   ATP + Nicotinate D-ribonucleoside -> ADP + H+ + Nicotinate D-ribonucleotide  (cytosol)
   Genes: J5A59_RS11685 [WP_004364567_1] or WP_004367068.1 or J5A59_RS11690 [WP_040557037_1]

6. 5'-nucleotidase (NT5C), EC 3.1.3.5
   H2O + Nicotinate D-ribonucleotide -> Phosphate + Nicotinate D-ribonucleoside  (cytosol)
   Genes: J5A59_RS11690 [WP_040557037_1]

Genes: WP_004367578.1, J5A59_RS11685, WP_004367068.1, J5A59_RS11690, WP_004367669.1